Arginine and proline metabolism in an organism or community that the file does not name
Subsystem of B_vulgatus_HM_720 (behzadk/ParaGEM), a genome-scale metabolic model of an organism or community that the file does not name. It holds 23 reactions and 17 genes.
The model file names no subsystems; reactions are grouped by the subsystem or pathway that their identifiers have in BiGG, VMH, KEGG or MetaCyc, so a group may be only a fragment of its pathway.

- N2-Acetyl-L-ornithine + H2O => Acetate + Ornithine in the cytosol. Acetylornithine deacetylase (EC 3.5.1.16), encoded by EIY80508_1.
- Carbamoyl phosphate + Ornithine <=> L-Citrulline + H+ + Phosphate in the cytosol. Ornithine carbamoyltransferase (EC 2.1.3.3), encoded by EIY77935_1.
- L-Aspartate + ATP + L-Citrulline => AMP + N(omega)-(L-Arginino)succinate + H+ + Diphosphate in the cytosol. Argininosuccinate synthase (EC 6.3.4.5), encoded by EIY78750_1.
- N(omega)-(L-Arginino)succinate <=> L-Arginine + Fumarate in the cytosol. Argininosuccinate lyase (EC 4.3.2.1), encoded by EIY78606_1.
- L-Arginine + H+ => Agmatine + CO2 in the cytosol. Arginine decarboxylase (EC 4.1.1.19), encoded by EIY79988_1.
- Ornithine => Ammonium + L-Proline in the cytosol. Ornithine cyclodeaminase (EC 4.3.1.12), encoded by EIY77059_1.
- FAD + L-Proline => 1-Pyrroline-5-carboxylate + FADH2 + H+ in the cytosol. Proline dehydrogenase (EC 1.5.99.8), encoded by EIY76346_1.
- 1-Pyrroline-5-carboxylate + 2 H2O + NAD+ => L-Glutamate + H+ + NADH in the cytosol. 1-pyrroline-5-carboxylate dehydrogenase (EC 1.5.1.12), encoded by EIY76346_1.
- Acetyl-CoA + L-Glutamate => N-Acetyl-L-glutamate + CoA + H+ in the cytosol. N-acetylglutamate synthase (EC 2.3.1.1), no gene assigned.
- N-Acetyl-L-glutamate + ATP => N-Acetyl-L-glutamyl 5-phosphate + ADP in the cytosol. Acetylglutamate kinase (EC 2.7.2.8), encoded by EIY79987_1.
- N-Acetyl-L-glutamate 5-semialdehyde + NADP+ + Phosphate <=> N-Acetyl-L-glutamyl 5-phosphate + H+ + NADPH in the cytosol. N-acetyl-g-glutamyl-phosphate reductase (EC 1.2.1.38), encoded by EIY78751_1.
- N2-Acetyl-L-ornithine + 2-Oxoglutarate <=> N-Acetyl-L-glutamate 5-semialdehyde + L-Glutamate in the cytosol. Acetylornithine transaminase (EC 2.6.1.11), encoded by EIY78752_1.
- N-Acetyl-L-glutamate 5-semialdehyde + H2O => Acetate + L-Glutamate 5-semialdehyde in the cytosol. N-acetylornithine deacetylase, encoded by EIY80508_1.
- L-Glutamate 5-semialdehyde => 1-Pyrroline-5-carboxylate + H+ + H2O in the cytosol. L-glutamate 5-semialdehyde dehydratase (spontaneous), spontaneous (no gene).
- 1-Pyrroline-5-carboxylate + 2 H+ + NADPH => NADP+ + L-Proline in the cytosol. Pyrroline-5-carboxylate reductase (EC 1.5.1.2), encoded by EIY78753_1.
- 1-Pyrroline-5-carboxylate + 2 H+ + NADH => NAD+ + L-Proline in the cytosol. Pyrroline-5-carboxylate reductase(nadh) (EC 1.5.99.8), encoded by EIY78753_1.
- ATP + L-Glutamate => ADP + L-Glutamate 5-phosphate in the cytosol. Glutamate 5-kinase (EC 2.7.2.11), encoded by EIY77933_1.
- L-Glutamate 5-phosphate + H+ + NADPH => L-Glutamate 5-semialdehyde + NADP+ + Phosphate in the cytosol. Glutamate-5-semialdehyde dehydrogenase (EC 1.2.1.41), encoded by EIY77934_1.
- L-Glutamate 5-phosphate + H+ + NADH => L-Glutamate 5-semialdehyde + NAD+ + Phosphate in the cytosol. Glutamate 5 semialdehyde dehydrogenase (EC 1.2.1.41), encoded by EIY77934_1.
- 2-Oxoglutarate + Ornithine => L-Glutamate + L-Glutamate 5-semialdehyde in the cytosol. Ornithine transaminase (EC 2.6.1.13), encoded by EIY78752_1.
- H2O + L-Prolinylglycine => Glycine + L-Proline in the cytosol. Aminopeptidase (pro-gly), encoded by EIY81500_1 or EIY81918_1.
- L-Arginine + H+ => Agmatine + CO2 in the periplasm. Arginine decarboxylase (EC 4.1.1.19), encoded by EIY79988_1.
- 2 ATP + L-Glutamine + H2O + Bicarbonate => 2 ADP + Carbamoyl phosphate + L-Glutamate + 2 H+ + Phosphate in the cytosol. Carbamoyl-phosphate synthase (glutamine-hydrolysing) (EC 6.3.5.5), encoded by EIY76984_1 or (EIY76983_1 and EIY76984_1).

Genes: EIY79987_1, EIY80508_1, EIY78752_1, EIY78751_1, EIY81500_1, EIY81918_1, EIY79988_1, EIY78606_1, EIY78750_1, EIY76984_1, EIY76983_1, EIY77934_1, EIY77933_1, EIY77935_1, EIY77059_1, EIY76346_1, EIY78753_1